One subsystem of AGORA2 Streptococcus oralis SK304, a genome-scale metabolic model of Streptococcus oralis SK304, version 2.01: 7 reactions and 12 genes.

- Alanopine + Water + Nicotinamide adenine dinucleotide <=> L-alanine + proton + Nicotinamide adenine dinucleotide - reduced + Pyruvate in the cytosol. 2,2-iminodipropanoate:NAD+ oxidoreductase (L-alanine-forming), encoded by WP_004181733.1.
- beta-Alanopine + Water + Nicotinamide adenine dinucleotide <=> beta-alanine + proton + Nicotinamide adenine dinucleotide - reduced + Pyruvate in the cytosol. N-(D-1-carboxyethyl)-beta-alanine:NAD+ oxidoreductase(beta-alanine-forming), encoded by WP_000162307.1 or HMPREF1125_RS06985.
- Anserine + Water <=> 3-Methylhistidine + beta-alanine in the cytosol. beta-Alanyl-N(pai)-methyl-L-histidine hydrolase, encoded by HMPREF1125_RS03780.
- Water + N-Acetyl-beta-alanine <=> Acetate + beta-alanine in the cytosol. N-Acetyl-beta-alanine amidohydrolase, encoded by HMPREF1125_RS10655 or WP_001134447.1.
- 4-Aminobutanal + Water + Nicotinamide adenine dinucleotide => 4-Aminobutanoate + 2 proton + Nicotinamide adenine dinucleotide - reduced in the cytosol. Aminobutyraldehyde Dehydrogenase (EC 1.2.1.-, 1.2.1.19, 1.2.1.3), encoded by HMPREF1125_RS09400 or WP_000542486.1.
- L-aspartate + proton => beta-alanine + Carbon dioxide in the cytosol. Aspartate 1-Decarboxylase (EC 4.1.1.11, 4.1.1.15), encoded by WP_000732144.1 or HMPREF1125_RS09185.
- beta-Alanyl-CoA <=> proton + Ammonium + acryloyl-CoA(4-) in the cytosol. beta-Alanyl-CoA cmmonia-lyase, encoded by HMPREF1125_RS06625 or WP_001125695.1.

Genes: WP_004181733.1, HMPREF1125_RS09400, WP_000542486.1, WP_000732144.1, HMPREF1125_RS09185, HMPREF1125_RS06625, WP_001125695.1, HMPREF1125_RS03780, WP_000162307.1, HMPREF1125_RS06985, HMPREF1125_RS10655, WP_001134447.1

Subsystem: Beta-alanine metabolism